One subsystem of Model Exported from COBRA Toolbox (hongzhonglu/yeast_GEM_multi_omics_analysis), a genome-scale metabolic model of Saccharomyces cerevisiae S288C: 6 reactions and 2 genes.

1. beta-glucosidase (methyl-alpha-D-glucoside)
   H2O + methyl alpha-D-glucopyranoside <-> D-glucose + methanol  (cytoplasm)

2. arabinose reductase (D-arabinose)
   D-arabinose + H+ + NADPH -> NADP(+) + D-arabinitol  (cytoplasm)
   Note: added after the Biolog update (PR #149); D-arabinose_C Source

3. D-arabinose 1-dehydrogenase (NADP)
   D-arabinose + NADP(+) -> D-arabinono-1,4-lactone + H+ + NADPH  (cytoplasm)
   Genes: ARA1

4. D-arabinono-1,4-lactone oxidase
   D-arabinono-1,4-lactone + oxygen -> dehydro-D-arabinono-1,4-lactone + H+ + hydrogen peroxide  (cytoplasm)
   Genes: ALO1
   Note: model.S(601,283) curated (PR #222) | rxnDirection curated (PR #227)

5. Carboxylic ester hydrolases
   acetate + H+ + Hydroquinone -> H2O + 4-hydroxyphenyl acetate  (cytoplasm)
   Note: metabolites observed in metabolomics data (PR #156)

6. 3-oxopropanoate carboxy-lyase
   H+ + 3-oxopropanoate -> acetaldehyde + CO2  (cytoplasm)
   Note: metabolites observed in metabolomics data (PR #156)

Subsystem: Alternate carbon metabolism